Citric Acid Cycle in Bacillus sp. OxB-1
Subsystem of KBase model GCF_000829195.1, a genome-scale metabolic model of Bacillus sp. OxB-1. It holds 3 reactions and 4 genes.
The model file names no subsystems; reactions are grouped by the subsystem or pathway that their identifiers have in BiGG, VMH, KEGG or MetaCyc, so a group may be only a fragment of its pathway.

- Fumarate + 2-Demethylmenaquinol 8 <=> Succinate + 2-Demethylmenaquinone 8 in the cytosol. fumarate reductase (EC 1.3.99.1), encoded by OXB_RS15925 or OXB_RS15930 or (OXB_RS15925 and OXB_RS15920).
- Fumarate + Menaquinol 8 <=> Succinate + Menaquinone 8 in the cytosol. fumarate reductase (EC 1.3.99.1), encoded by OXB_RS15925 or OXB_RS15930 or (OXB_RS15925 and OXB_RS15920).
- L-Malate + Menaquinone 8 => Oxaloacetate + Menaquinol 8 in the cytosol. Malate dehydrogenase (menaquinone 8 as acceptor) (EC 1.1.99.16), encoded by OXB_RS04685.

Genes: OXB_RS15925, OXB_RS15930, OXB_RS15920, OXB_RS04685